One subsystem of v4.1.2 (Halion1/dFBA-Y.lipo), a genome-scale metabolic model of Yarrowia lipolytica: 23 reactions and 21 genes.

1. glutathione oxidoreductase, EC 1.8.1.7
   glutathione disulfide + H+ + NADPH => 2 glutathione + NADP(+)  (mitochondrion)
   Genes: YALI0F21219g and YALI0E18029g
   Evidence: PMID 14672937
   Note: Reaction included due to orthology with S. cerevisiae gene, added by getModelFromHomology

2. isocitrate dehydrogenase, EC 1.1.1.42
   isocitrate + NADP(+) => 2-oxoglutarate + CO2 + NADPH  (mitochondrion)
   Genes: YALI0F04095g
   Evidence: PMID 1989987, 8099357
   Note: Reaction included due to bidirectional BLAST with S. cerevisiae gene, added by getModelFromHomology

3. isocitrate dehydrogenase (NADP+), peroxisomal, EC 1.1.1.42
   isocitrate + NADP(+) => 2-oxoglutarate + CO2 + NADPH  (peroxisome)
   Genes: YALI0F04095g
   Evidence: PMID 9175438
   Note: Reaction included due to orthology and bidirectional BLAST with S. cerevisiae gene, added by getModelFromHomology

4. ornithine decarboxylase, EC 4.1.1.17
   H+ + ornithine => CO2 + putrescine  (cytoplasm)
   Genes: YALI0B11330g
   Note: Reaction included due to bidirectional BLAST with S. cerevisiae gene, added by getModelFromHomology

5. spermidine synthase, EC 2.5.1.16
   putrescine + S-adenosylmethioninamine => 5'-S-methyl-5'-thioadenosine + H+ + spermidine  (cytoplasm)
   Genes: YALI0E04763g or YALI0E33143g

6. spermine synthase, EC 2.5.1.22
   S-adenosylmethioninamine + spermidine => 5'-S-methyl-5'-thioadenosine + H+ + spermine  (cytoplasm)
   Genes: YALI0E04763g or YALI0E33143g

7. ribonucleotide reductase, EC 1.17.4.1
   ADP + TRX1 => dADP + H2O + TRX1 disulphide  (cytoplasm)
   Genes: YALI0B03630g or YALI0D03333g or YALI0F31735g

8. ribonucleotide reductase, EC 1.17.4.1
   ADP + TRX1 => dADP + H2O + TRX1 disulphide  (nucleus)
   Genes: YALI0B03630g or YALI0D03333g or YALI0F31735g

9. ribonucleotide reductase, EC 1.17.4.1
   CDP + TRX1 => dCDP + H2O + TRX1 disulphide  (cytoplasm)
   Genes: YALI0B03630g or YALI0D03333g or YALI0F31735g

10. ribonucleotide reductase, EC 1.17.4.1
   CDP + TRX1 => dCDP + H2O + TRX1 disulphide  (nucleus)
   Genes: YALI0B03630g or YALI0D03333g or YALI0F31735g

11. ribonucleotide reductase, EC 1.17.4.1
   GDP + TRX1 => dGDP + H2O + TRX1 disulphide  (cytoplasm)
   Genes: YALI0B03630g or YALI0D03333g or YALI0F31735g

12. ribonucleotide reductase, EC 1.17.4.1
   GDP + TRX1 => dGDP + H2O + TRX1 disulphide  (nucleus)
   Genes: YALI0B03630g or YALI0D03333g or YALI0F31735g

13. thioredoxin reductase (NADPH), EC 1.8.1.7, 1.8.1.9
   H+ + NADPH + TRX1 disulphide => NADP(+) + TRX1  (mitochondrion)
   Genes: (YALI0F01496g and YALI0D27126g) or (YALI0F01496g and YALI0E18029g)
   Evidence: PMID 15701801
   Note: Reaction included due to orthology and bidirectional BLAST with S. cerevisiae gene, added by getModelFromHomology, manual curated grRules

14. 5-oxo-L-proline amidohydrolase (ATP-hydrolysing), EC 3.5.2.9
   ATP + 2 H2O + 5-oxoproline => ADP + L-glutamate + phosphate  (cytoplasm)
   Genes: YALI0E02398g
   Note: Reaction included from KEGG

15. gamma-glutamylcysteine synthetase, EC 6.3.2.2
   ATP + L-cysteine + L-glutamate => ADP + H+ + L-gamma-glutamyl-L-cysteine + phosphate  (cytoplasm)
   Genes: YALI0E30129g
   Note: Reaction included due to orthology and bidirectional BLAST with S. cerevisiae gene, added by getModelFromHomology

16. glutathione synthetase, EC 6.3.2.3
   ATP + L-gamma-glutamyl-L-cysteine + L-glycine => ADP + glutathione + H+ + phosphate  (cytoplasm)
   Genes: YALI0C17831g
   Note: Reaction included due to orthology and bidirectional BLAST with S. cerevisiae gene, added by getModelFromHomology

17. g-glutamyltransferase, EC 2.3.2.2, 3.4.19.13
   glutathione + L-alanine => L-cysteinylglycine + L-gamma-glutamyl-L-alanine  (cytoplasm)
   Genes: YALI0C11363g
   Note: Reaction included due to orthology with S. cerevisiae gene, added by getModelFromHomology

18. glutathione gamma-glutamylaminopeptidase, EC 3.4.19.13
   glutathione + H2O <=> L-cysteinylglycine + L-glutamate  (cytoplasm)
   Genes: YALI0C11363g or YALI0C20669g
   Note: Reaction included from KEGG

19. glutathione peridoxase, EC 1.11.1.15, 1.11.1.9
   2 glutathione + hydrogen peroxide <=> glutathione disulfide + 2 H2O  (cytoplasm)
   Genes: YALI0C05467g or YALI0E02310g
   Note: Reaction included due to orthology with S. cerevisiae gene, added by getModelFromHomology

20. glutathione oxidoreductase, EC 1.8.1.7
   glutathione disulfide + H+ + NADPH => 2 glutathione + NADP(+)  (cytoplasm)
   Genes: (YALI0C05467g and YALI0E18029g) or (YALI0B13398g and YALI0E18029g)
   Note: Reaction included due to orthology and bidirectional BLAST with S. cerevisiae gene, added by getModelFromHomology, manual curated grRules

21. glucose 6-phosphate dehydrogenase, EC 1.1.1.49
   D-glucose 6-phosphate + NADP(+) => 6-O-phosphono-D-glucono-1,5-lactone + H+ + NADPH  (cytoplasm)
   Genes: YALI0E22649g
   Evidence: PMID 2269430
   Note: Reaction included due to orthology and bidirectional BLAST with S. cerevisiae gene, added by getModelFromHomology

22. isocitrate dehydrogenase (NADP), EC 1.1.1.42
   isocitrate + NADP(+) => 2-oxoglutarate + CO2 + NADPH  (cytoplasm)
   Genes: YALI0F04095g
   Evidence: PMID 9175438
   Note: Reaction included due to orthology and bidirectional BLAST with S. cerevisiae gene, added by getModelFromHomology

23. phosphogluconate dehydrogenase, EC 1.1.1.44
   6-phospho-D-gluconate + NADP(+) => CO2 + D-ribulose 5-phosphate + NADPH  (cytoplasm)
   Genes: YALI0B15598g
   Evidence: PMID 24626
   Note: Reaction included due to orthology and bidirectional BLAST with S. cerevisiae gene, added by getModelFromHomology

Subsystem: Glutathione metabolism